# Cardiolipin Biosynthesis CL(10:0/18:0/21:0/i-24:0) (SMP0178658)

Organism: Homo sapiens
Category: Metabolic

## Description
Cardiolipin (CL) is an important component of the inner mitochondrial membrane where it constitutes about 20% of the total lipid composition. It is essential for the optimal function of numerous enzymes that are involved in mitochondrial energy metabolism (Wikipedia). Cardiolipin biosynthesis occurs mainly in the mitochondria, but there also exists an alternative synthesis route for CDP-diacylglycerol that takes place in the endoplasmic reticulum. This second route may supplement this pathway. All membrane-localized enzymes are coloured dark green in the image. First, dihydroxyacetone phosphate (or glycerone phosphate) from glycolysis is used by the cytosolic enzyme glycerol-3-phosphate dehydrogenase [NAD(+)] to synthesize sn-glycerol 3-phosphate. Second, the mitochondrial outer membrane enzyme glycerol-3-phosphate acyltransferase esterifies an acyl-group to the sn-1 position of sn-glycerol 3-phosphate to form 1-acyl-sn-glycerol 3-phosphate (lysophosphatidic acid or LPA). Third, the enzyme 1-acyl-sn-glycerol-3-phosphate acyltransferase converts LPA into phosphatidic acid (PA or 1,2-diacyl-sn-glycerol 3-phosphate) by esterifying an acyl-group to the sn-2 position of the glycerol backbone. PA is then transferred to the inner mitochondrial membrane to continue cardiolipin synthesis. Fourth, magnesium-dependent phosphatidate cytidylyltransferase catalyzes the conversion of PA into CDP-diacylglycerol. Fifth, CDP-diacylglycerol--glycerol-3-phosphate 3-phosphatidyltransferase synthesizes phosphatidylglycerophosphate (PGP). Sixth, phosphatidylglycerophosphatase and protein-tyrosine phosphatase dephosphorylates PGP to form phosphatidylglycerol (PG). Last, cardiolipin synthase catalyzes the synthesis of cardiolipin by transferring a phosphatidyl group from a second CDP-diacylglycerol to PG. It requires a divalent metal cation cofactor.

## References
PMID 16678169, PMID 21173190, PMID 22409430, PMID 18238778, PMID 16460752, PMID 24549054, PMID 7772607, PMID 14702039, PMID 17974005